Pyrimidine metabolism - Bifidobacterium adolescentis JCM 19861
KEGG pathway bfj00240
Organism: Bifidobacterium adolescentis JCM 19861 (Prokaryotes > Bacteria > Actinomycetota > Bifidobacterium)
Genes are placed on KEGG's reference pathway by orthology. The organism may not use every step.
Class: Metabolism > Nucleotide metabolism

[De novo pyrimidine biosynthesis, glutamine (+ PRPP) => UMP (module M00051, complete in this genome)]
(1) L-Glutamine => Carbamoyl phosphate. 2 ATP + L-Glutamine + HCO3- + H2O <=> 2 ADP + Orthophosphate + L-Glutamate + Carbamoyl phosphate (R00575, EC 6.3.5.5). Catalysed by carbamoyl-phosphate synthase large subunit: carB (B19861_05260); carbamoyl-phosphate synthase small subunit: carA (B19861_05250).
(2) Carbamoyl phosphate => N-Carbamoyl-L-aspartate. Carbamoyl phosphate + L-Aspartate <=> Orthophosphate + N-Carbamoyl-L-aspartate (R01397, EC 2.1.3.2). Catalysed by aspartate carbamoyltransferase catalytic subunit: pyrB (B19861_08400); aspartate carbamoyltransferase regulatory subunit: B19861_08410.
(3) N-Carbamoyl-L-aspartate <=> (S)-Dihydroorotate. (S)-Dihydroorotate + H2O <=> N-Carbamoyl-L-aspartate (R01993, EC 3.5.2.3). Catalysed by dihydroorotase: B19861_08420.
(4) (S)-Dihydroorotate <=> Orotate. (S)-Dihydroorotate + Quinone <=> Orotate + Hydroquinone (R01868, EC 1.3.5.2). Catalysed by dihydroorotate dehydrogenase: B19861_15790. Alternatively: (S)-Dihydroorotate + NAD+ <=> Orotate + H+ + NADH (R01869, EC 1.3.1.14). Catalysed by dihydroorotate dehydrogenase electron transfer subunit: B19861_08440; dihydroorotate dehydrogenase (NAD+) catalytic subunit: B19861_08450.
(5) Orotate + 5-Phospho-alpha-D-ribose 1-diphosphate <=> Orotidine 5'-phosphate. Orotidine 5'-phosphate + Diphosphate <=> Orotate + 5-Phospho-alpha-D-ribose 1-diphosphate (R01870, EC 2.4.2.10). Catalysed by orotate phosphoribosyltransferase: pyrE (B19861_08460).
(6) Orotidine 5'-phosphate => UMP. Orotidine 5'-phosphate <=> UMP + CO2 (R00965, EC 4.1.1.23). Catalysed by orotidine-5'-phosphate decarboxylase: pyrF_1 (B19861_05270), pyrF_2 (B19861_08430).

[Pyrimidine ribonucleotide biosynthesis, UMP => UDP/UTP,CDP/CTP (module M00052, partly present)]
(1) UMP <=> UDP. ATP + UMP <=> ADP + UDP (R00158, EC 2.7.4.22). Catalysed by uridylate kinase: pyrH (B19861_08640).
(2) UDP <=> UTP. Reaction R00156. No gene is listed for this step.
(3) UTP => CTP. ATP + UTP + Ammonia <=> ADP + Orthophosphate + CTP (R00571, EC 6.3.4.2). Catalysed by CTP synthase: B19861_07870. Alternatively: ATP + UTP + L-Glutamine + H2O <=> ADP + Orthophosphate + CTP + L-Glutamate (R00573, EC 6.3.4.2). Catalysed by CTP synthase: B19861_07870.
(4) CTP <=> CDP. Reaction R00570. No gene is listed for this step.

[Pyrimidine deoxyribonucleotide biosynthesis, UDP => dTTP (module M00938, partly present)]
(1) UDP => dUDP. Reaction R02018. No gene is listed for this step.
(2) dUDP <=> dUTP. Reaction R02331. No gene is listed for this step.
(3) dUTP => dUMP. dUTP + H2O <=> dUMP + Diphosphate (R02100, EC 3.6.1.23). Catalysed by dUTP diphosphatase: B19861_09910, dut (B19861_12240).
(4) dUMP => dTMP. dUMP + 5,10-Methylenetetrahydrofolate <=> Dihydrofolate + dTMP (R02101, EC 2.1.1.45). Catalysed by thymidylate synthase: B19861_03830.
(5) dTMP => dTDP. ATP + dTMP <=> ADP + dTDP (R02094, EC 2.7.4.9). Catalysed by dTMP kinase: tmk (B19861_01540).
(6) dTDP <=> dTTP. Reaction R02093. No gene is listed for this step.

[Further reactions]
- Uracil => UMP. UMP + Diphosphate <=> Uracil + 5-Phospho-alpha-D-ribose 1-diphosphate (R00966, EC 2.4.2.9). Catalysed by uracil phosphoribosyltransferase: upp (B19861_01190).
- dUMP => dUDP. ATP + dUMP <=> ADP + dUDP (R02098, EC 2.7.4.9). Catalysed by dTMP kinase: tmk.
- dTTP => dTMP. dTTP + H2O <=> dTMP + Diphosphate (R11323, EC 3.6.1.-). Catalysed by nucleoside triphosphate pyrophosphatase: B19861_16490.
- UTP => UMP. UTP + H2O <=> UMP + Diphosphate (R00662, EC 3.6.1.-). Catalysed by nucleoside triphosphate pyrophosphatase: B19861_16490.
- UTP => dUTP. UTP + Formate <=> dUTP + CO2 + H2O (R11635, EC 1.1.98.6). Catalysed by ribonucleoside-triphosphate reductase (formate): nrdD (B19861_15140).
- CTP => CMP. CTP + H2O <=> CMP + Diphosphate (R00515, EC 3.6.1.-). Catalysed by nucleoside triphosphate pyrophosphatase: B19861_16490.
- dCTP => dUTP. dCTP + H2O <=> dUTP + Ammonia (R02325, EC 3.5.4.13). Catalysed by dCTP deaminase: dcd (B19861_18200).
- CTP => dCTP. CTP + Formate <=> dCTP + CO2 + H2O (R11636, EC 1.1.98.6). Catalysed by ribonucleoside-triphosphate reductase (formate): nrdD.

[Compounds on the reference map, across all species]
UDP; DNA; RNA; CMP; CTP; L-Glutamine; UTP; Urea; beta-Alanine; UMP; Uracil; CDP; 5-Phospho-alpha-D-ribose 1-diphosphate; Carbamoyl phosphate; Thymine; Thymidine; 3-Oxopropanoate; dCMP; Orotate; Uridine; (S)-Dihydroorotate; dTDP; dTMP; dUMP; Cytosine; Malonate; 5,6-Dihydrouracil; N-Carbamoyl-L-aspartate; dCTP; dTTP; dUTP; Cytidine; Deoxyuridine; 2-Deoxy-D-ribose 1-phosphate; dCDP; Barbiturate; Deoxycytidine; 3',5'-Cyclic CMP; 3-Hydroxypropanoate; Orotidine 5'-phosphate; Pseudouridine 5'-phosphate; (R)-3-Amino-2-methylpropanoate; dUDP; 3'-UMP; Carbamate; Pseudouridine; Methylmalonate; 2',3'-Cyclic CMP; 2',3'-Cyclic UMP; 5-Methylcytosine; 3-Ureidopropionate; 5-Hydroxymethyldeoxycytidylate; 5-Methylbarbiturate; 3'-CMP; P1,P4-Bis(5'-uridyl) tetraphosphate; 2'-Deoxy-5-hydroxymethylcytidine-5'-diphosphate; 2'-Deoxy-5-hydroxymethylcytidine-5'-triphosphate; 3-Oxo-3-ureidopropanoate; (Z)-3-Ureidoacrylate peracid; (Z)-3-Peroxyaminoacrylate; Aminoacrylate; Ureidoacrylate; 3-Oxo-3-ureidoisobutyrate; (R)-5,6-Dihydrothymine; (R)-3-Ureidoisobutyrate; 3',5'-Cyclic UMP

[Modules complete in this genome]
- De novo pyrimidine biosynthesis, glutamine (+ PRPP) => UMP (M00051)

[Related pathways]
- Pentose phosphate pathway; Arginine biosynthesis; Alanine, aspartate and glutamate metabolism; Valine, leucine and isoleucine degradation
